L-cysteine biosynthesis IX (Trichomonas vaginalis) in an organism or community that the file does not name
Subsystem of Mada85 (Talon-Jost/SynCom), a genome-scale metabolic model of an organism or community that the file does not name. It holds 4 reactions and 4 genes.

- H2S + O-Acetyl-L-serine => Acetate + L-Cysteine in the cytosol. O3-acetyl-L-serine:hydrogen-sulfide 2-amino-2-carboxyethyltransferase (EC 2.5.1.47), encoded by gnl_DSMZ_unitig_0_quiver_consensus_2574755_2573382 or gnl_DSMZ_unitig_0_quiver_consensus_2873559_2872642.
- NAD + 3-Phosphoglycerate <=> H+ + NADH + 3-Phosphonooxypyruvate in the cytosol. 3-Phospho-D-glycerate:NAD+ 2-oxidoreductase (EC 1.1.1.95), encoded by gnl_DSMZ_unitig_0_quiver_consensus_2535094_2536284.
- 2-Oxoglutarate + phosphoserine <=> L-Glutamate + 3-Phosphonooxypyruvate in the cytosol. 3-Phosphoserine:2-oxoglutarate aminotransferase (EC 2.6.1.52), encoded by gnl_DSMZ_unitig_0_quiver_consensus_389839_388739.
- 2-Oxoglutarate + 4-(Phosphonooxy)-threonine <=> L-Glutamate + 2-Oxo-3-hydroxy-4-phosphobutanoate in the cytosol. O-Phospho-4-hydroxy-L-threonine:2-oxoglutarate aminotransferase (EC 2.6.1.52), encoded by gnl_DSMZ_unitig_0_quiver_consensus_389839_388739.

Genes: gnl_DSMZ_unitig_0_quiver_consensus_2574755_2573382, gnl_DSMZ_unitig_0_quiver_consensus_2873559_2872642, gnl_DSMZ_unitig_0_quiver_consensus_2535094_2536284, gnl_DSMZ_unitig_0_quiver_consensus_389839_388739